Degradation of aromatic compounds - Glarea lozoyensis
KEGG pathway glz01220
Organism: Glarea lozoyensis (Eukaryotes > Fungi > Ascomycetes > Leotiomycetes)
The steps and any description are KEGG's general ones. This genome's genes are matched to them by orthology.
Class: Pathway map

Microorganisms are known to be capable of degrading diverse chemical substances including man-made chemicals in the environment that are mostly aromatic compounds. This diagram illustrates combination patterns of reaction modules for biodegradation of aromatic compounds, consisting of three main types of ring dihydroxylation modules, followed by meta- or ortho-cleavage modules, together with an optional preprocessing module for converting methyl group to carboxyl group on the aromatic ring.

## Reactions
Benzoate => 4-Hydroxybenzoate. Benzoate + [Reduced NADPH---hemoprotein reductase] + Oxygen <=> 4-Hydroxybenzoate + [Oxidized NADPH---hemoprotein reductase] + H2O (R01295, EC 1.14.14.92). Catalysed by benzoate 4-monooxygenase: GLAREA_05688.
epsilon-Caprolactone => 6-Hydroxyhexanoic acid. epsilon-Caprolactone + H2O <=> 6-Hydroxyhexanoic acid (R03751, EC 3.1.1.17). Catalysed by gluconolactonase: GLAREA_09440.
6-Hydroxyhexanoic acid => Adipate semialdehyde. 6-Hydroxyhexanoic acid + NADP+ <=> Adipate semialdehyde + NADPH + H+ (R05231, EC 1.1.1.2). Catalysed by alcohol dehydrogenase (NADP+): GLAREA_01111, GLAREA_01812, GLAREA_10413, GLAREA_12326.
1-Hydroxymethylnaphthalene => 1-Naphthaldehyde. 1-Hydroxymethylnaphthalene + NAD+ <=> 1-Naphthaldehyde + NADH + H+ (R06917, EC 1.1.1.1). Catalysed by S-(hydroxymethyl)glutathione dehydrogenase / alcohol dehydrogenase: GLAREA_03363; alcohol dehydrogenase, propanol-preferring: GLAREA_01541, GLAREA_07523, GLAREA_07526.
(2-Naphthyl)methanol => 2-Naphthaldehyde. (2-Naphthyl)methanol + NAD+ <=> 2-Naphthaldehyde + NADH + H+ (R06927, EC 1.1.1.1). Catalysed by S-(hydroxymethyl)glutathione dehydrogenase / alcohol dehydrogenase: GLAREA_03363; alcohol dehydrogenase, propanol-preferring: GLAREA_01541, GLAREA_07523, GLAREA_07526.
